Lactobacillus delbrueckii subsp. bulgaricus strain Vib27 (Tjmoutinho/Lactobacillus): Glutathione metabolism
Organism: Lactobacillus delbrueckii subsp. bulgaricus
3 reactions and 3 genes.
The model file names no subsystems; reactions are grouped by the subsystem or pathway that their identifiers have in BiGG, VMH, KEGG or MetaCyc, so a group may be only a fragment of its pathway.

1. L-cysteinylglycine dipeptidase (rxn00650_c), EC 3.4.11.1, 3.4.11.2, 3.4.11.23
   H2O + Cys-Gly <=> Glycine + L-Cysteine  (cytosol)
   Genes: 1585_._10_._peg_._520 or 1585_._10_._peg_._1160

2. glutathione gamma-glutamylaminopeptidase (rxn00350_c), EC 2.3.2.2, 3.4.19.13
   L-Glutamate + Cys-Gly => H2O + GSH  (cytosol)

3. Thiosulfate:thiol sulfurtransferase (rxn06060_c), EC 2.8.1.3
   2 GSH + H2S2O3 <=> H+ + Sulfite + Oxidized glutathione + H2S  (cytosol)
   Genes: 1585_._10_._peg_._780

Genes: 1585_._10_._peg_._520, 1585_._10_._peg_._1160, 1585_._10_._peg_._780